Pathway: Metabolic pathways - Sediminibacterium planctonicum (part 5 of 6)
KEGG pathway sedt01100
Organism: Sediminibacterium planctonicum (Prokaryotes > Bacteria > Bacteroidota > Sediminibacterium)
Derived from the reference map by orthology, which does not show that the pathway is active here.

[Further reactions]
- Ubiquinone + NADH + H+ => Ubiquinol + NAD+. Ubiquinone + NADH + H+ + 4 H+ <=> Ubiquinol + NAD+ + 4 H+ (R11945, EC 7.1.1.2). Catalysed by NADH-quinone oxidoreductase subunit A: nuoA (TEGAF0_23940); NADH-quinone oxidoreductase subunit B: nuoB (TEGAF0_23950); NADH-quinone oxidoreductase subunit C: nuoC (TEGAF0_23960); NADH-quinone oxidoreductase subunit D: nuoD (TEGAF0_23970); NADH-quinone oxidoreductase subunit E: nuoE (TEGAF0_23980); NADH-quinone oxidoreductase subunit F: nuoF (TEGAF0_23990); NADH-quinone oxidoreductase subunit G: nuoG (TEGAF0_24000); NADH-quinone oxidoreductase subunit H: nuoH (TEGAF0_24010); NADH-quinone oxidoreductase subunit I: nuoI (TEGAF0_24020); NADH-quinone oxidoreductase subunit J: nuoJ (TEGAF0_24030); NADH-quinone oxidoreductase subunit K: nuoK (TEGAF0_24040); NADH-quinone oxidoreductase subunit L: nuoL (TEGAF0_24050); NADH-quinone oxidoreductase subunit M: nuoM (TEGAF0_24060).
- D-Ribose 5-phosphate <=> 5-Phospho-alpha-D-ribose 1-diphosphate. ATP + D-Ribose 5-phosphate <=> AMP + 5-Phospho-alpha-D-ribose 1-diphosphate (R01049, EC 2.7.6.1). Catalysed by ribose-phosphate pyrophosphokinase: prsA (TEGAF0_13640).
- 2-Oxoadipate <=> Glutaryl-CoA. 2-Oxoadipate + CoA + NAD+ <=> Glutaryl-CoA + CO2 + NADH + H+ (R01933, EC 1.2.1.-). Catalysed by dihydrolipoyl dehydrogenase: lpdA2; 2-oxoglutarate dehydrogenase E2 component (dihydrolipoamide succinyltransferase): TEGAF0_11100.
- Malonyl-[acyl-carrier protein] + Hexadecanoyl-[acp] <=> 3-Oxostearoyl-[acp]. Hexadecanoyl-[acp] + Malonyl-[acyl-carrier protein] <=> 3-Oxostearoyl-[acp] + Acyl-carrier protein + CO2 (R07762, EC 2.3.1.179). Catalysed by 3-oxoacyl-[acyl-carrier-protein] synthase II: fabF.
- 3-Oxostearoyl-[acp] <=> (3R)-3-Hydroxyoctadecanoyl-[acyl-carrier protein]. 3-Oxostearoyl-[acp] + NADPH + H+ <=> (3R)-3-Hydroxyoctadecanoyl-[acyl-carrier protein] + NADP+ (R07763, EC 1.1.1.100). Catalysed by 3-oxoacyl-[acyl-carrier protein] reductase: TEGAF0_18860, fabG, TEGAF0_25720.
- (2E)-Octadecenoyl-[acp] <=> Octadecanoyl-[acyl-carrier protein]. (2E)-Octadecenoyl-[acp] + NADH + H+ <=> Octadecanoyl-[acyl-carrier protein] + NAD+ (R07765, EC 1.3.1.9). Catalysed by enoyl-[acyl-carrier protein] reductase I: TEGAF0_26610; enoyl-[acyl-carrier protein] reductase II: TEGAF0_13850.
- Links beta-Carotene and Zeaxanthin. beta-Carotene + 4 Reduced ferredoxin + 2 H+ + 2 Oxygen <=> Zeaxanthin + 4 Oxidized ferredoxin + 2 H2O (R09747, EC 1.14.15.24). Catalysed by beta-carotene 3-hydroxylase: crtZ.
- Acetoacetyl-CoA <=> Acetoacetate. Succinyl-CoA + Acetoacetate <=> Succinate + Acetoacetyl-CoA (R00410, EC 2.8.3.5). Catalysed by 3-oxoacid CoA-transferase subunit A: atoD (TEGAF0_01120); 3-oxoacid CoA-transferase subunit B: atoA (TEGAF0_01130).
- Acetoacetyl-CoA <=> (S)-3-Hydroxybutanoyl-CoA. (S)-3-Hydroxybutanoyl-CoA + NADP+ <=> Acetoacetyl-CoA + NADPH + H+ (R01976, EC 1.1.1.157). Catalysed by 3-hydroxybutyryl-CoA dehydrogenase: TEGAF0_11640, TEGAF0_21870.
- Propanoyl-CoA <=> 2-Methylacetoacetyl-CoA. Propanoyl-CoA + Acetyl-CoA <=> CoA + 2-Methylacetoacetyl-CoA (R00927, EC 2.3.1.16). Catalysed by acetyl-CoA acyltransferase: TEGAF0_15450.
- 2,5-Dichloro-4-oxohex-2-enedioate <=> 2,5-Dichloro-carboxymethylenebut-2-en-4-olide. 2,5-Dichloro-carboxymethylenebut-2-en-4-olide + H2O <=> 2,5-Dichloro-4-oxohex-2-enedioate (R06835, EC 3.1.1.45). Catalysed by carboxymethylenebutenolidase: TEGAF0_09340.
- L-Glutamate <=> L-Glutamine. L-Glutamine + H2O <=> L-Glutamate + Ammonia (R00256, EC 3.5.1.2, 6.3.5.5). Catalysed by carbamoyl-phosphate synthase large subunit: TEGAF0_21700, TEGAF0_25750; carbamoyl-phosphate synthase small subunit: carA; phosphoribosylformylglycinamidine synthase subunit PurQ / glutaminase: purQ.
- 2-Oxoglutaramate <=> 2-Oxoglutarate. 2-Oxoglutaramate + H2O <=> 2-Oxoglutarate + Ammonia (R00269, EC 3.5.1.3). Catalysed by omega-amidase: TEGAF0_20630.
- L-Glutamate <=> D-Glutamate (R00260, EC 5.1.1.3). Catalysed by glutamate racemase: murI (TEGAF0_18210).
- 2-Oxoglutarate <=> L-Glutamate. 2 L-Glutamate + NADP+ <=> L-Glutamine + 2-Oxoglutarate + NADPH + H+ (R00114, EC 1.4.1.13). Catalysed by glutamate synthase (NADPH) large chain: TEGAF0_09520; glutamate synthase (NADPH) small chain: gltD.
- L-Glutamate <=> (S)-1-Pyrroline-5-carboxylate. (S)-1-Pyrroline-5-carboxylate + NAD+ + 2 H2O <=> L-Glutamate + NADH + H+ (R00707, EC 1.2.1.88). Catalysed by 1-pyrroline-5-carboxylate dehydrogenase: pruA.
- 2-Oxoglutarate <=> L-Glutamate. L-Glutamate + NAD+ + H2O <=> 2-Oxoglutarate + Ammonia + NADH + H+ (R00243, EC 1.4.1.3). Catalysed by glutamate dehydrogenase (NAD(P)+): TEGAF0_10960.
- (4R)-4-Hydroxy-2-oxoglutarate <=> L-erythro-4-Hydroxyglutamate. L-erythro-4-Hydroxyglutamate + 2-Oxoglutarate <=> (4R)-4-Hydroxy-2-oxoglutarate + L-Glutamate (R05052, EC 2.6.1.1). Catalysed by aspartate aminotransferase: TEGAF0_05590, aspC2.
- L-erythro-4-Hydroxyglutamate <=> L-1-Pyrroline-3-hydroxy-5-carboxylate. L-1-Pyrroline-3-hydroxy-5-carboxylate + NAD+ + 2 H2O <=> L-erythro-4-Hydroxyglutamate + NADH + H+ (R04444, EC 1.2.1.88). Catalysed by 1-pyrroline-5-carboxylate dehydrogenase: pruA.
- L-erythro-4-Hydroxyglutamate <=> L-1-Pyrroline-3-hydroxy-5-carboxylate. L-1-Pyrroline-3-hydroxy-5-carboxylate + NADP+ + 2 H2O <=> L-erythro-4-Hydroxyglutamate + NADPH + H+ (R04445, EC 1.2.1.88). Catalysed by 1-pyrroline-5-carboxylate dehydrogenase: pruA.
- L-erythro-4-Hydroxyglutamate <=> L-4-Hydroxyglutamate semialdehyde. L-erythro-4-Hydroxyglutamate + NADH + H+ <=> L-4-Hydroxyglutamate semialdehyde + NAD+ + H2O (R05051, EC 1.2.1.88). Catalysed by 1-pyrroline-5-carboxylate dehydrogenase: pruA.
- Glycine <=> L-2-Amino-3-oxobutanoic acid. Acetyl-CoA + Glycine <=> CoA + L-2-Amino-3-oxobutanoic acid (R00371, EC 2.3.1.29). Catalysed by glycine C-acetyltransferase: TEGAF0_07480, kbl (TEGAF0_16370).
- Glycine <=> L-Threonine. L-Threonine <=> Glycine + Acetaldehyde (R00751, EC 4.1.2.48). Catalysed by threonine aldolase: ltaE (TEGAF0_05040).
- Acetate <=> Acetyl adenylate. ATP + Acetate <=> Diphosphate + Acetyl adenylate (R00316, EC 6.2.1.1). Catalysed by acetyl-CoA synthetase: acsA.
- Acetyl adenylate <=> Acetyl-CoA. Acetyl adenylate + CoA <=> AMP + Acetyl-CoA (R00236, EC 6.2.1.1). Catalysed by acetyl-CoA synthetase: acsA.
- Acetaldehyde <=> Acetate. Acetaldehyde + NAD+ + H2O <=> Acetate + NADH + H+ (R00710, EC 1.2.1.3). Catalysed by aldehyde dehydrogenase (NAD+): TEGAF0_18030.
- alpha-D-Ribose 1,2-cyclic phosphate 5-phosphate <=> D-Ribose 1,5-bisphosphate. alpha-D-Ribose 1,2-cyclic phosphate 5-phosphate + H2O <=> D-Ribose 1,5-bisphosphate (R10205, EC 3.1.4.55). Catalysed by phosphoribosyl 1,2-cyclic phosphate phosphodiesterase: TEGAF0_14670.
- Pyruvate <=> (R)-Lactate. (R)-Lactate + NAD+ <=> Pyruvate + NADH + H+ (R00704, EC 1.1.1.28). Catalysed by D-lactate dehydrogenase: ldhA (TEGAF0_14360).
- Pyruvate <=> L-Cysteine. L-Cysteine + H2O <=> Hydrogen sulfide + Pyruvate + Ammonia (R00782, EC 4.4.1.13). Catalysed by cysteine-S-conjugate beta-lyase: TEGAF0_00230, TEGAF0_17860.
- L-Cystine <=> Thiocysteine. L-Cystine + H2O <=> Pyruvate + Ammonia + Thiocysteine (R02408, EC 4.4.1.13). Catalysed by cysteine-S-conjugate beta-lyase: TEGAF0_00230, TEGAF0_17860.
- L-Cysteate <=> 3-Sulfopyruvate. L-Cysteate + 2-Oxoglutarate <=> 3-Sulfopyruvate + L-Glutamate (R02433, EC 2.6.1.1). Catalysed by aspartate aminotransferase: TEGAF0_05590, aspC2.
- D-Alanine <=> D-Alanyl-D-alanine. ATP + 2 D-Alanine <=> ADP + Orthophosphate + D-Alanyl-D-alanine (R01150, EC 6.3.2.4). Catalysed by D-alanine-D-alanine ligase: ddl (TEGAF0_10220).
- 3-Sulfinylpyruvate <=> 3-Sulfino-L-alanine. 3-Sulfino-L-alanine + 2-Oxoglutarate <=> 3-Sulfinylpyruvate + L-Glutamate (R02619, EC 2.6.1.1). Catalysed by aspartate aminotransferase: TEGAF0_05590, aspC2.
- L-Cysteine + [Enzyme]-cysteine <=> [Enzyme]-S-sulfanylcysteine. [Enzyme]-cysteine + L-Cysteine <=> [Enzyme]-S-sulfanylcysteine + L-Alanine (R07460, EC 2.8.1.7). Catalysed by cysteine desulfurase: TEGAF0_06910, iscS (TEGAF0_24620).
- Mercaptopyruvate <=> L-Cysteine. L-Cysteine + 2-Oxoglutarate <=> Mercaptopyruvate + Glutamate (R00896, EC 2.6.1.1). Catalysed by aspartate aminotransferase: TEGAF0_05590, aspC2.
- Phosphoenolpyruvate <=> Pyruvate. Nucleoside triphosphate + Pyruvate <=> NDP + Phosphoenolpyruvate (R02320, EC 2.7.1.40). Catalysed by pyruvate kinase: pykA.
- Oxaloacetate <=> L-Aspartate. L-Aspartate + H2O + Oxygen <=> Oxaloacetate + Ammonia + Hydrogen peroxide (R00357, EC 1.4.3.16). Catalysed by L-aspartate oxidase: TEGAF0_16340.
- 2-Oxoglutarate <=> Succinyl-CoA. 2-Oxoglutarate + CoA + NAD+ <=> Succinyl-CoA + CO2 + NADH + H+ (R08549, EC 1.2.1.105). Catalysed by 2-oxoglutarate dehydrogenase E1 component: sucA; dihydrolipoyl dehydrogenase: lpdA2; 2-oxoglutarate dehydrogenase E2 component (dihydrolipoamide succinyltransferase): TEGAF0_11100.
- D-Glutamate <=> D-Glutamine. D-Glutamine + H2O <=> D-Glutamate + Ammonia (R01579, EC 3.5.1.2). Catalysed by phosphoribosylformylglycinamidine synthase subunit PurQ / glutaminase: purQ.
- 2-Methylpropanoyl-CoA <=> 2-Methylprop-2-enoyl-CoA. 2-Methylpropanoyl-CoA + Acceptor <=> 2-Methylprop-2-enoyl-CoA + Reduced acceptor (R02661, EC 1.3.8.7). Catalysed by acyl-CoA dehydrogenase: TEGAF0_21610.
- (S)-Methylmalonate semialdehyde <=> Methylmalonate. (S)-Methylmalonate semialdehyde + NAD+ + H2O <=> Methylmalonate + NADH + H+ (R03869, EC 1.2.1.3). Catalysed by aldehyde dehydrogenase (NAD+): TEGAF0_18030.
- Phenylpyruvate <=> 2-Hydroxyphenylacetate. Phenylpyruvate + Oxygen <=> 2-Hydroxyphenylacetate + CO2 (R01372, EC 1.13.11.27). Catalysed by 4-hydroxyphenylpyruvate dioxygenase: hppD.
- 2-Phenylacetamide <=> Phenylacetic acid. 2-Phenylacetamide + H2O <=> Phenylacetic acid + Ammonia (R02540, EC 3.5.1.4). Catalysed by amidase: TEGAF0_19380.
- L-Phenylalanine <=> 2-Phenylacetamide. L-Phenylalanine + Oxygen <=> 2-Phenylacetamide + CO2 (R00698, EC 1.11.1.21). Catalysed by catalase-peroxidase: katG (TEGAF0_08800), katG1 (TEGAF0_13140).
- Mandelonitrile <=> Prunasin. Prunasin + H2O <=> Mandelonitrile + D-Glucose (R02558, EC 3.2.1.21). Catalysed by beta-glucosidase: TEGAF0_00190.
- Prunasin <=> Amygdalin. Prunasin + D-Glucose <=> Amygdalin + H2O (R02985, EC 3.2.1.21). Catalysed by beta-glucosidase: TEGAF0_00190.
- Quercetin <=> Isoquercitrin. Isoquercitrin + H2O <=> Quercetin + beta-D-Glucose (R13065, EC 3.2.1.21). Catalysed by beta-glucosidase: TEGAF0_00190.
- 4-Coumaryl alcohol <=> p-Hydroxyphenyl lignin (R04007, EC 1.11.1.21). Catalysed by catalase-peroxidase: katG, katG1.
- Coniferyl alcohol <=> Guaiacyl lignin (R02596, EC 1.11.1.21). Catalysed by catalase-peroxidase: katG, katG1.
- Sinapyl alcohol <=> Syringyl lignin (R03919, EC 1.11.1.21). Catalysed by catalase-peroxidase: katG, katG1.
- Itaconate <=> Itaconyl-CoA. ATP + Itaconate + CoA <=> ADP + Orthophosphate + Itaconyl-CoA (R02404, EC 6.2.1.5). Catalysed by succinyl-CoA synthetase alpha subunit: sucD; succinyl-CoA synthetase beta subunit: sucC.
- GTP <=> Guanosine 3'-diphosphate 5'-triphosphate. ATP + GTP <=> AMP + Guanosine 3'-diphosphate 5'-triphosphate (R00429, EC 2.7.6.5). Catalysed by GTP diphosphokinase / guanosine-3',5'-bis(diphosphate) 3'-diphosphatase: relA (TEGAF0_15240).
- Guanosine 3'-diphosphate 5'-triphosphate <=> Guanosine 3',5'-bis(diphosphate). Guanosine 3'-diphosphate 5'-triphosphate + H2O <=> Guanosine 3',5'-bis(diphosphate) + Orthophosphate (R03409, EC 3.6.1.11, 3.6.1.40). Catalysed by exopolyphosphatase / guanosine-5'-triphosphate,3'-diphosphate pyrophosphatase: TEGAF0_01630.
- Guanosine 3',5'-bis(diphosphate) <=> GDP. Guanosine 3',5'-bis(diphosphate) + H2O <=> GDP + Diphosphate (R00336, EC 3.1.7.2). Catalysed by GTP diphosphokinase / guanosine-3',5'-bis(diphosphate) 3'-diphosphatase: relA.
- GDP <=> GTP. GTP + Pyruvate <=> GDP + Phosphoenolpyruvate (R00430, EC 2.7.1.40). Catalysed by pyruvate kinase: pykA.
- Guanine <=> GMP. GMP + Diphosphate <=> Guanine + 5-Phospho-alpha-D-ribose 1-diphosphate (R01229, EC 2.4.2.8). Catalysed by hypoxanthine phosphoribosyltransferase: TEGAF0_01200.
- Xanthine <=> Xanthosine 5'-phosphate. Xanthosine 5'-phosphate + Diphosphate <=> Xanthine + 5-Phospho-alpha-D-ribose 1-diphosphate (R02142, EC 2.4.2.8). Catalysed by hypoxanthine phosphoribosyltransferase: TEGAF0_01200.
- Xanthosine 5'-phosphate <=> Xanthosine. Xanthosine 5'-phosphate + H2O <=> Xanthosine + Orthophosphate (R02719, EC 3.1.3.5). Catalysed by 5'-nucleotidase: TEGAF0_26870; 5'/3'-nucleotidase: surE.
- Xanthosine <=> Xanthine. Xanthosine + Orthophosphate <=> Xanthine + alpha-D-Ribose 1-phosphate (R02297, EC 2.4.2.1). Catalysed by purine-nucleoside phosphorylase: TEGAF0_02390.
- dGTP <=> dGMP. dGTP + H2O <=> dGMP + Diphosphate (R01855, EC 3.6.1.-). Catalysed by XTP/dITP diphosphohydrolase: TEGAF0_00710.
- Deoxyguanosine <=> dGMP. dGMP + H2O <=> Deoxyguanosine + Orthophosphate (R01968, EC 3.1.3.5). Catalysed by 5'-nucleotidase: TEGAF0_26870; 5'/3'-nucleotidase: surE.
- Deoxyguanosine <=> Guanine. Deoxyguanosine + Orthophosphate <=> Guanine + 2-Deoxy-D-ribose 1-phosphate (R01969, EC 2.4.2.1). Catalysed by purine-nucleoside phosphorylase: TEGAF0_02390.
- Dihydrofolate <=> Folate. Dihydrofolate + NAD+ <=> Folate + NADH + H+ (R02235, EC 1.5.1.3). Catalysed by dihydrofolate reductase: folA.
- Folate <=> Tetrahydrofolate. Tetrahydrofolate + 2 NAD+ <=> Folate + 2 NADH + 2 H+ (R00937, EC 1.5.1.3). Catalysed by dihydrofolate reductase: folA.
- Tetrahydrofolate <=> 10-Formyltetrahydrofolate. L-Methionyl-tRNA + 10-Formyltetrahydrofolate <=> Tetrahydrofolate + N-Formylmethionyl-tRNA (R03940, EC 2.1.2.9). Catalysed by methionyl-tRNA formyltransferase: fmt (TEGAF0_11740).
- Tetrahydrofolate <=> 5,10-Methenyltetrahydrofolate. 5'-Phosphoribosylglycinamide + 5,10-Methenyltetrahydrofolate + H2O <=> 5'-Phosphoribosyl-N-formylglycinamide + Tetrahydrofolate (R04326, EC 2.1.2.2). Catalysed by phosphoribosylglycinamide formyltransferase 1: purN.
- Folate <=> Tetrahydrofolate. Tetrahydrofolate + 2 NADP+ <=> Folate + 2 NADPH + 2 H+ (R00940, EC 1.5.1.3). Catalysed by dihydrofolate reductase: folA.
- Dihydrofolate <=> Folate. Dihydrofolate + NADP+ <=> Folate + NADPH + H+ (R02236, EC 1.5.1.3). Catalysed by dihydrofolate reductase: folA.
- Thiosulfate <=> Sulfite. Thiosulfate + Cyanide ion <=> Sulfite + Thiocyanate (R01931, EC 2.8.1.1). Catalysed by thiosulfate sulfurtransferase: TEGAF0_03400.
- AMP <=> Adenine. AMP + H2O <=> Adenine + D-Ribose 5-phosphate (R00182, EC 3.2.2.4). Catalysed by AMP nucleosidase: TEGAF0_10940.
- Adenosine <=> Adenine. Adenosine + Orthophosphate <=> Adenine + alpha-D-Ribose 1-phosphate (R01561, EC 2.4.2.1). Catalysed by purine-nucleoside phosphorylase: TEGAF0_02390.
- dATP <=> dADP. dATP + Pyruvate <=> dADP + Phosphoenolpyruvate (R01138, EC 2.7.1.40). Catalysed by pyruvate kinase: pykA.
- dADP <=> dAMP. ATP + dAMP <=> ADP + dADP (R01547, EC 2.7.4.3). Catalysed by adenylate kinase: adk.
- dAMP <=> Deoxyadenosine. dAMP + H2O <=> Deoxyadenosine + Orthophosphate (R02088, EC 3.1.3.5). Catalysed by 5'-nucleotidase: TEGAF0_26870; 5'/3'-nucleotidase: surE.
- Deoxyadenosine <=> Adenine. Deoxyadenosine + Orthophosphate <=> Adenine + 2-Deoxy-D-ribose 1-phosphate (R02557, EC 2.4.2.1). Catalysed by purine-nucleoside phosphorylase: TEGAF0_02390.
- dAMP <=> Deoxyadenosine. ATP + Deoxyadenosine <=> ADP + dAMP (R02089, EC 2.7.1.76). Catalysed by deoxyadenosine/deoxycytidine kinase: TEGAF0_01280.
- Dimethyl sulfone <=> Methanesulfonic acid. Dimethyl sulfone + 2 Reduced FMN + 2 Oxygen <=> Methanesulfonic acid + Formaldehyde + 2 FMN + 2 H2O (R10203, EC 1.14.14.35). Catalysed by dimethylsulfone monooxygenase: TEGAF0_16600.
- L-Methionine <=> Methanethiol. L-Methionine + H2O <=> Methanethiol + Ammonia + 2-Oxobutanoate (R00654, EC 4.4.1.11). Catalysed by methionine-gamma-lyase: TEGAF0_26770.
- L-Methionine <=> L-Methionine S-oxide. L-Methionine + Thioredoxin disulfide + H2O <=> L-Methionine S-oxide + Thioredoxin (R02025, EC 1.8.4.14). Catalysed by L-methionine (R)-S-oxide reductase: TEGAF0_14540.
- Cob(I)yrinate a,c diamide <=> Adenosyl cobyrinate a,c diamide. Cob(I)yrinate a,c diamide + ATP <=> Adenosyl cobyrinate a,c diamide + Triphosphate (R05220, EC 2.5.1.17). Catalysed by cob(I)alamin adenosyltransferase: TEGAF0_26570.
- Hypoxanthine <=> Adenine. Adenine + H2O <=> Hypoxanthine + Ammonia (R01244, EC 3.5.4.2). Catalysed by adenine deaminase: ade (TEGAF0_23630).
- Hypoxanthine <=> Deoxyinosine. Deoxyinosine + Orthophosphate <=> Hypoxanthine + 2-Deoxy-D-ribose 1-phosphate (R02748, EC 2.4.2.1). Catalysed by purine-nucleoside phosphorylase: TEGAF0_02390.
- IMP <=> Hypoxanthine. IMP + Diphosphate <=> Hypoxanthine + 5-Phospho-alpha-D-ribose 1-diphosphate (R01132, EC 2.4.2.8). Catalysed by hypoxanthine phosphoribosyltransferase: TEGAF0_01200.
- Dimethylallyl diphosphate <=> tRNA containing 6-isopentenyladenosine. Dimethylallyl diphosphate + tRNA adenine <=> Diphosphate + tRNA containing 6-isopentenyladenosine (R01122, EC 2.5.1.75). Catalysed by tRNA dimethylallyltransferase: miaA1 (TEGAF0_09570).
- 3-Methyl-2-oxobutanoic acid <=> [Dihydrolipoyllysine-residue (2-methylpropanoyl)transferase] S-(2-methylpropanoyl)dihydrolipoyllysine. 3-Methyl-2-oxobutanoic acid + Enzyme N6-(lipoyl)lysine <=> [Dihydrolipoyllysine-residue (2-methylpropanoyl)transferase] S-(2-methylpropanoyl)dihydrolipoyllysine + CO2 (R01701, EC 1.2.4.4). Catalysed by 2-oxoisovalerate dehydrogenase E1 component: bfmBA.
- 2-Oxobutanoate <=> 2-(alpha-Hydroxypropyl)thiamine diphosphate. 2-Oxobutanoate + Thiamin diphosphate <=> 2-(alpha-Hydroxypropyl)thiamine diphosphate + CO2 (R10996, EC 1.2.4.4). Catalysed by 2-oxoisovalerate dehydrogenase E1 component: bfmBA.
- 2-(alpha-Hydroxypropyl)thiamine diphosphate <=> Enzyme N6-(S-propyldihydrolipoyl)lysine. 2-(alpha-Hydroxypropyl)thiamine diphosphate + Enzyme N6-(lipoyl)lysine <=> Enzyme N6-(S-propyldihydrolipoyl)lysine + Thiamin diphosphate (R10997, EC 1.2.4.4). Catalysed by 2-oxoisovalerate dehydrogenase E1 component: bfmBA.
- (S)-3-Methyl-2-oxopentanoic acid <=> [Dihydrolipoyllysine-residue (2-methylpropanoyl)transferase] S-(2-methylbutanoyl)dihydrolipoyllysine. (S)-3-Methyl-2-oxopentanoic acid + Enzyme N6-(lipoyl)lysine <=> [Dihydrolipoyllysine-residue (2-methylpropanoyl)transferase] S-(2-methylbutanoyl)dihydrolipoyllysine + CO2 (R04225, EC 1.2.4.4). Catalysed by 2-oxoisovalerate dehydrogenase E1 component: bfmBA.
- D-Fructose <=> D-Fructose 6-phosphate. ATP + D-Fructose <=> ADP + D-Fructose 6-phosphate (R00760, EC 2.7.1.4). Catalysed by fructokinase: ydjE (TEGAF0_24540).
- D-Fructose 1-phosphate <=> Glycerone phosphate. D-Fructose 1-phosphate <=> Glycerone phosphate + D-Glyceraldehyde (R02568, EC 4.1.2.13). Catalysed by fructose-bisphosphate aldolase, class II: fba.
- beta-D-Glucose <=> beta-D-Glucose 6-phosphate. ATP + beta-D-Glucose <=> ADP + beta-D-Glucose 6-phosphate (R01600, EC 2.7.1.2). Catalysed by glucokinase: TEGAF0_01910.
- alpha-D-Glucose <=> Dextrin. Dextrin + H2O <=> D-Glucose + Dextrin (R01791, EC 3.2.1.10). Catalysed by oligo-1,6-glucosidase: malL (TEGAF0_11350).
- CTP <=> CMP. CTP + H2O <=> CMP + Diphosphate (R00515, EC 3.6.1.-). Catalysed by nucleoside triphosphate pyrophosphatase: TEGAF0_01860.
- CMP <=> Cytidine. CMP + H2O <=> Cytidine + Orthophosphate (R00511, EC 3.1.3.5). Catalysed by 5'-nucleotidase: TEGAF0_26870; 5'/3'-nucleotidase: surE.
- Cytidine <=> Uridine. Cytidine + H2O <=> Uridine + Ammonia (R01878, EC 3.5.4.5). Catalysed by cytidine deaminase: TEGAF0_10110.
- Uracil <=> Pseudouridine 5'-phosphate. Uracil + D-Ribose 5-phosphate <=> Pseudouridine 5'-phosphate + H2O (R01055, EC 4.2.1.70). Catalysed by pseudouridylate synthase: psuG (TEGAF0_19400).
- CDP <=> CMP. ATP + CMP <=> ADP + CDP (R00512, EC 2.7.4.25). Catalysed by CMP/dCMP kinase: cmk (TEGAF0_11570).
- dCTP <=> dUTP. dCTP + H2O <=> dUTP + Ammonia (R02325, EC 3.5.4.13). Catalysed by dCTP deaminase: dcd (TEGAF0_06310).
- L-Serine <=> Dehydroalanine. L-Serine <=> Dehydroalanine + H2O (R00590, EC 4.3.1.17). Catalysed by L-serine dehydratase: sdaA.
- L-Serine <=> L-Cysteine. L-Serine + Hydrogen sulfide <=> L-Cysteine + H2O (R00891, EC 4.2.1.22). Catalysed by cystathionine beta-synthase: TEGAF0_06380.
- L-Serine <=> 5,10-Methylenetetrahydromethanopterin. L-Serine + 5,6,7,8-Tetrahydromethanopterin <=> 5,10-Methylenetetrahydromethanopterin + Glycine + H2O (R09099, EC 2.1.2.1). Catalysed by glycine hydroxymethyltransferase: glyA.
- N-Acetyl-D-glucosamine <=> N-Acetyl-D-mannosamine (R01207, EC 5.1.3.8). Catalysed by N-acylglucosamine 2-epimerase: TEGAF0_25110.
- Chitobiose <=> N-Acetyl-D-glucosamine. Chitobiose + H2O <=> 2 N-Acetyl-D-glucosamine (R00022, EC 3.2.1.52). Catalysed by hexosaminidase: TEGAF0_04480, TEGAF0_04580.
- Uroporphyrinogen I <=> Coproporphyrinogen I. Uroporphyrinogen I <=> Coproporphyrinogen I + 4 CO2 (R04972, EC 4.1.1.37). Catalysed by uroporphyrinogen decarboxylase: hemE.
- Protoporphyrin <=> Magnesium protoporphyrin. ATP + Protoporphyrin + Magnesium cation + H2O <=> ADP + Orthophosphate + Magnesium protoporphyrin + 2 H+ (R03877, EC 6.6.1.1). Catalysed by magnesium chelatase subunit I: TEGAF0_06920.
- UMP <=> UTP. UTP + H2O <=> UMP + Diphosphate (R00662, EC 3.6.1.-). Catalysed by nucleoside triphosphate pyrophosphatase: TEGAF0_01860.
- UMP <=> Uridine. UMP + H2O <=> Uridine + Orthophosphate (R00963, EC 3.1.3.5). Catalysed by 5'-nucleotidase: TEGAF0_26870; 5'/3'-nucleotidase: surE.
- UMP <=> Uracil. UMP + Diphosphate <=> Uracil + 5-Phospho-alpha-D-ribose 1-diphosphate (R00966, EC 2.4.2.9). Catalysed by uracil phosphoribosyltransferase: upp (TEGAF0_23620); pyrimidine operon attenuation protein / uracil phosphoribosyltransferase: pyrR1 (TEGAF0_04910).
- Thiamin diphosphate <=> Thiamin monophosphate. Thiamin diphosphate + H2O <=> Thiamin monophosphate + Orthophosphate (R00615, EC 3.6.1.-). Catalysed by ribosome biogenesis GTPase / thiamine phosphate phosphatase: rsgA2.
- Thiamin diphosphate <=> Thiamin triphosphate. Thiamin diphosphate + ADP <=> Thiamin triphosphate + AMP (R11319, EC 2.7.4.3). Catalysed by adenylate kinase: adk.
- Inositol 1-phosphate <=> myo-Inositol. Inositol 1-phosphate + H2O <=> myo-Inositol + Orthophosphate (R01185, EC 3.1.3.25). Catalysed by myo-inositol-1(or 4)-monophosphatase: hisN.
- 2-Polyprenyl-6-methoxy-1,4-benzoquinone <=> 2-Polyprenyl-3-methyl-6-methoxy-1,4-benzoquinone. 2-Polyprenyl-6-methoxy-1,4-benzoquinone + S-Adenosyl-L-methionine <=> 2-Polyprenyl-3-methyl-6-methoxy-1,4-benzoquinone + S-Adenosyl-L-homocysteine (R08774). Catalysed by demethylmenaquinone methyltransferase / 2-methoxy-6-polyprenyl-1,4-benzoquinol methylase: menG.
- meso-2,6-Diaminoheptanedioate <=> UDP-N-acetylmuramoyl-L-alanyl-gamma-D-glutamyl-meso-2,6-diaminopimelate. ATP + UDP-N-acetylmuramoyl-L-alanyl-D-glutamate + meso-2,6-Diaminoheptanedioate <=> ADP + Orthophosphate + UDP-N-acetylmuramoyl-L-alanyl-gamma-D-glutamyl-meso-2,6-diaminopimelate (R02788, EC 6.3.2.13). Catalysed by UDP-N-acetylmuramoyl-L-alanyl-D-glutamate--2,6-diaminopimelate ligase: murE (TEGAF0_26330).
- UDP-N-acetylmuramoyl-L-alanyl-gamma-D-glutamyl-meso-2,6-diaminopimelate <=> UDP-N-acetylmuramoyl-L-alanyl-D-glutamyl-6-carboxy-L-lysyl-D-alanyl-D-alanine. ATP + UDP-N-acetylmuramoyl-L-alanyl-gamma-D-glutamyl-meso-2,6-diaminopimelate + D-Alanyl-D-alanine <=> ADP + Orthophosphate + UDP-N-acetylmuramoyl-L-alanyl-D-glutamyl-6-carboxy-L-lysyl-D-alanyl-D-alanine (R04617, EC 6.3.2.10). Catalysed by Alr-MurF fusion protein: TEGAF0_24670; UDP-N-acetylmuramoyl-tripeptide--D-alanyl-D-alanine ligase: murF (TEGAF0_25310).
- UDP-N-acetylmuramoyl-L-alanyl-D-glutamyl-6-carboxy-L-lysyl-D-alanyl-D-alanine <=> Undecaprenyl-diphospho-N-acetylmuramoyl-L-alanyl-D-glutamyl-meso-2,6-diaminopimeloyl-D-alanyl-D-alanine. UDP-N-acetylmuramoyl-L-alanyl-D-glutamyl-6-carboxy-L-lysyl-D-alanyl-D-alanine + di-trans,poly-cis-Undecaprenyl phosphate <=> UMP + Undecaprenyl-diphospho-N-acetylmuramoyl-L-alanyl-D-glutamyl-meso-2,6-diaminopimeloyl-D-alanyl-D-alanine (R05630, EC 2.7.8.13). Catalysed by phospho-N-acetylmuramoyl-pentapeptide-transferase: mraY (TEGAF0_26340).
- Undecaprenyl-diphospho-N-acetylmuramoyl-L-alanyl-D-glutamyl-meso-2,6-diaminopimeloyl-D-alanyl-D-alanine <=> Undecaprenyl-diphospho-N-acetylmuramoyl-(N-acetylglucosamine)-L-alanyl-D-glutamyl-meso-2,6-diaminopimeloyl-D-alanyl-D-alanine. Undecaprenyl-diphospho-N-acetylmuramoyl-L-alanyl-D-glutamyl-meso-2,6-diaminopimeloyl-D-alanyl-D-alanine + UDP-N-acetyl-alpha-D-glucosamine <=> Undecaprenyl-diphospho-N-acetylmuramoyl-(N-acetylglucosamine)-L-alanyl-D-glutamyl-meso-2,6-diaminopimeloyl-D-alanyl-D-alanine + UDP (R05032, EC 2.4.1.227). Catalysed by UDP-N-acetylglucosamine--N-acetylmuramyl-(pentapeptide) pyrophosphoryl-undecaprenol N-acetylglucosamine transferase: murG (TEGAF0_26370).
- Sucrose <=> D-Glucose + D-Fructose. Sucrose + H2O <=> D-Fructose + D-Glucose (R00801, EC 3.2.1.10). Catalysed by oligo-1,6-glucosidase: malL.
- Cellobiose <=> D-Glucose. Cellobiose + H2O <=> 2 D-Glucose (R00306, EC 3.2.1.21). Catalysed by beta-glucosidase: TEGAF0_00190.
- Cellodextrin <=> Cellobiose. Cellodextrin + (n-2) H2O <=> (n-2) D-Glucose + Cellobiose (R02887, EC 3.2.1.21). Catalysed by beta-glucosidase: TEGAF0_00190.
- beta-D-Glucoside <=> D-Glucose. beta-D-Glucoside + H2O <=> D-Glucose + ROH (R03527, EC 3.2.1.21). Catalysed by beta-glucosidase: TEGAF0_00190.
- D-Glucuronolactone <=> D-Glucarate. D-Glucuronolactone + NAD+ + 2 H2O <=> D-Glucarate + NADH + H+ (R02957, EC 1.2.1.3). Catalysed by aldehyde dehydrogenase (NAD+): TEGAF0_18030.
- O-Succinyl-L-homoserine <=> L-Homocysteine. O-Succinyl-L-homoserine + Hydrogen sulfide <=> L-Homocysteine + Succinate (R01288, EC 2.5.1.-). Catalysed by O-succinylhomoserine sulfhydrylase: metZ (TEGAF0_11320).
- Indole-3-acetaldehyde <=> Indole-3-acetate. Indole-3-acetaldehyde + NAD+ + H2O <=> Indole-3-acetate + NADH + H+ (R02678, EC 1.2.1.3). Catalysed by aldehyde dehydrogenase (NAD+): TEGAF0_18030.
- (Indol-3-yl)acetamide <=> Indole-3-acetate. (Indol-3-yl)acetamide + H2O <=> Indole-3-acetate + Ammonia (R03096, EC 3.5.1.4). Catalysed by amidase: TEGAF0_19380.
- Phenylacetyl-CoA <=> Phenylacetic acid. Phenylacetyl-CoA + H2O <=> Phenylacetic acid + CoA (R09840, EC 3.1.2.-). Catalysed by acyl-CoA thioesterase: TEGAF0_22170.
- L-Formylkynurenine <=> Formylanthranilate. L-Formylkynurenine + H2O <=> Formylanthranilate + L-Alanine (R03936, EC 3.7.1.3). Catalysed by kynureninase: kynU.
- Anthranilate <=> L-Kynurenine. L-Kynurenine + H2O <=> Anthranilate + L-Alanine (R00987, EC 3.7.1.3). Catalysed by kynureninase: kynU.
- 3-Hydroxyanthranilate <=> Cinnavalininate. 2 3-Hydroxyanthranilate + 4 Oxygen <=> Cinnavalininate + 2 Superoxide + 2 Hydrogen peroxide + 2 H+ (R02670, EC 1.11.1.21). Catalysed by catalase-peroxidase: katG, katG1.
- Nicotinate D-ribonucleotide <=> Nicotinate D-ribonucleoside. Nicotinate D-ribonucleotide + H2O <=> Nicotinate D-ribonucleoside + Orthophosphate (R03346, EC 3.1.3.5). Catalysed by 5'-nucleotidase: TEGAF0_26870; 5'/3'-nucleotidase: surE.
- Nicotinate D-ribonucleoside <=> Nicotinate. Nicotinate D-ribonucleoside + Orthophosphate <=> Nicotinate + alpha-D-Ribose 1-phosphate + H+ (R02295, EC 2.4.2.1). Catalysed by purine-nucleoside phosphorylase: TEGAF0_02390.
- NAD+ <=> NADP+. ATP + NAD+ <=> ADP + NADP+ (R00104, EC 2.7.1.23). Catalysed by NAD+ kinase: nadK (TEGAF0_18270).
- NAD+ <=> NADP+. NADPH + NAD+ + H+ <=> NADP+ + NADH + H+ (R13176, EC 7.1.1.1). Catalysed by proton-translocating NAD(P)+ transhydrogenase subunit alpha: pntAb (TEGAF0_11790), pntA (TEGAF0_11800); proton-translocating NAD(P)+ transhydrogenase subunit beta: pntB (TEGAF0_11780).
- dGDP <=> dGTP. dGTP + Pyruvate <=> dGDP + Phosphoenolpyruvate (R01858, EC 2.7.1.40). Catalysed by pyruvate kinase: pykA.
- dGDP <=> dGMP. ATP + dGMP <=> ADP + dGDP (R02090, EC 2.7.4.8). Catalysed by guanylate kinase: gmk.
- dCDP <=> dCMP. ATP + dCMP <=> ADP + dCDP (R01665, EC 2.7.4.25). Catalysed by CMP/dCMP kinase: cmk.
